Geraniol degradation in Streptococcus agalactiae CCUG 49087
Subsystem of AGORA2 Streptococcus agalactiae CCUG 49087, a genome-scale metabolic model of Streptococcus agalactiae CCUG 49087, version 2.01. It holds 3 reactions and 5 genes.

- H2O + NAD+ + trans-Citral <-> Geranic acid + 2 H+ + NADH in the cytosol. geranial:NAD+ oxidoreductase, encoded by SAG0079_RS111845 or WP_000542446.1.
- 3-Hydroxy-5-methylhex-4-enoyl-CoA + NAD+ <-> 5-Methyl-3-oxo-4-hexenoyl-CoA + H+ + NADH in the cytosol. 3-hydroxy-5-methylhex-4-enoyl-CoA:NAD+ oxidoreductase, encoded by SAG0079_RS114185.
- 3-Hydroxy-3-(4-methylpent-3-en-1-yl)glutaryl-CoA <-> 7-Methyl-3-oxo-6-octenoyl-CoA + Acetate in the cytosol. 3-hydroxy-3-(4-methylpent-3-en-1-yl)glutaryl-CoA acetate-lyase, encoded by SAG0079_RS116505 or WP_000654095.1.

Genes: SAG0079_RS111845, WP_000542446.1, SAG0079_RS114185, SAG0079_RS116505, WP_000654095.1